Chloroalkane and chloroalkene degradation in Aeromonas hydrophila subsp. hydrophila (strain ATCC 7966 / NCIB 9240)
Subsystem of Path2Models BMID000000141012, a genome-scale metabolic model of Aeromonas hydrophila subsp. hydrophila (strain ATCC 7966 / NCIB 9240). It holds 5 reactions and 5 genes.
The model assigns no subsystems; reactions are grouped by the KEGG pathway of their KEGG reaction, so a group may be only a fragment of its pathway. Arrows are two-way because the pipeline did not curate directions.

- H(+) + NADH(2-) + trans-3-Chloroallyl aldehyde ⇌ 3-chloroprop-2-en-1-ol + NAD(+) in the intracellular. trans-3-Chloro-2-propene-1-ol:NAD+ oxidoreductase (EC 1.1.1.1), encoded by AHA_RS01065 or AHA_RS06700 or yiaY or adhE.
- H(+) + NADH(2-) + cis-3-Chloroallyl aldehyde ⇌ cis-3-chloroprop-2-en-1-ol + NAD(+) in the intracellular. cis-3-chloro-2-propene-1-ol:NAD+ oxidoreductase (EC 1.1.1.1), encoded by AHA_RS01065 or AHA_RS06700 or yiaY or adhE.
- 2 H(+) + NADH(2-) + chloroacetate ⇌ chloroacetaldehyde + H2O + NAD(+) in the intracellular. Chloroacetaldehyde:NAD+ oxidoreductase (EC 1.2.1.-, 1.2.1.3), encoded by exaC.
- H2O + trans-3-Chloroallyl aldehyde ⇌ 2 H(+) + 3-chloroacrylate in the intracellular. R05237 (EC 1.2.1.3), encoded by exaC.
- H2O + cis-3-Chloroallyl aldehyde ⇌ 2 H(+) + cis-3-Chloroacrylic acid in the intracellular. R05238 (EC 1.2.1.3), encoded by exaC.

Genes: AHA_RS01065, AHA_RS06700, yiaY, adhE, exaC